RNA polymerase - Pseudomonas sp. TCU-HL1
KEGG pathway pset03020
Organism: Pseudomonas sp. TCU-HL1 (Prokaryotes > Bacteria > other Gammaproteobacteria > Pseudomonas)
Genes are placed on KEGG's reference pathway by orthology. The organism may not use every step.
Class: Genetic Information Processing > Transcription

## Genes
THL1_696: DNA-directed RNA polymerase subunit beta [K03043; EC 2.7.7.6]
THL1_697: DNA-directed RNA polymerase subunit beta' [K03046; EC 2.7.7.6]
THL1_728: DNA-directed RNA polymerasesubunit alpha [K03040; EC 2.7.7.6]
THL1_5626: DNA-directed RNA polymerase subunit omega [K03060; EC 2.7.7.6]
